# Citrate cycle (TCA cycle) - Staphylococcus epidermidis SEI
KEGG pathway seps00020
Organism: Staphylococcus epidermidis SEI (Prokaryotes > Bacteria > Bacilli > Staphylococcus)
The steps and any description are KEGG's general ones. This genome's genes are matched to them by orthology.
Class: Metabolism > Carbohydrate metabolism

The citrate cycle (TCA cycle, Krebs cycle) is an important aerobic pathway for the final steps of the oxidation of carbohydrates and fatty acids. The cycle starts with acetyl-CoA, the activated form of acetate, derived from glycolysis and pyruvate oxidation for carbohydrates and from beta oxidation of fatty acids. The two-carbon acetyl group in acetyl-CoA is transferred to the four-carbon compound of oxaloacetate to form the six-carbon compound of citrate. In a series of reactions two carbons in citrate are oxidized to CO2 and the reaction pathway supplies NADH for use in the oxidative phosphorylation and other metabolic processes. The pathway also supplies important precursor metabolites including 2-oxoglutarate. At the end of the cycle the remaining four-carbon part is transformed back to oxaloacetate. According to the genome sequence data, many organisms seem to lack genes for the full cycle, but contain genes for specific segments.

Citrate cycle (TCA cycle, Krebs cycle) (module M00009, complete in this genome):
(1) Acetyl-CoA + Oxaloacetate <=> Citrate. Citrate + CoA <=> Acetyl-CoA + H2O + Oxaloacetate (R00351, EC 2.3.3.1, 2.3.3.5). Catalysed by citrate synthase: citZ (DP17_325).
(2) Citrate <=> Isocitrate. Citrate <=> cis-Aconitate + H2O (R01325, EC 4.2.1.3). Catalysed by aconitate hydratase: acnA (DP17_2356). Then: Isocitrate <=> cis-Aconitate + H2O (R01900, EC 4.2.1.3). Catalysed by aconitate hydratase: acnA. Alternatively: Citrate <=> Isocitrate (R01324, EC 4.2.1.3). Catalysed by aconitate hydratase: acnA.
(3) Isocitrate => 2-Oxoglutarate. Isocitrate + NADP+ <=> Oxalosuccinate + NADPH + H+ (R01899, EC 1.1.1.42). Catalysed by isocitrate dehydrogenase: icd (DP17_324). Then: Oxalosuccinate <=> 2-Oxoglutarate + CO2 (R00268, EC 1.1.1.42). Catalysed by isocitrate dehydrogenase: icd. Alternatively: Isocitrate + NADP+ <=> 2-Oxoglutarate + CO2 + NADPH + H+ (R00267, EC 1.1.1.42). Catalysed by isocitrate dehydrogenase: icd.
(4) 2-Oxoglutarate + Enzyme N6-(lipoyl)lysine => [Dihydrolipoyllysine-residue succinyltransferase] S-succinyldihydrolipoyllysine. 2-Oxoglutarate + Thiamin diphosphate <=> 3-Carboxy-1-hydroxypropyl-ThPP + CO2 (R00621, EC 1.2.4.2). Catalysed by 2-oxoglutarate dehydrogenase E1 component: sucA (DP17_66). Then: 3-Carboxy-1-hydroxypropyl-ThPP + Enzyme N6-(lipoyl)lysine <=> [Dihydrolipoyllysine-residue succinyltransferase] S-succinyldihydrolipoyllysine + Thiamin diphosphate (R03316, EC 1.2.4.2). Catalysed by 2-oxoglutarate dehydrogenase E1 component: sucA. Alternatively: 2-Oxoglutarate + Enzyme N6-(lipoyl)lysine <=> [Dihydrolipoyllysine-residue succinyltransferase] S-succinyldihydrolipoyllysine + CO2 (R01700, EC 1.2.4.2). Catalysed by 2-oxoglutarate dehydrogenase E1 component: sucA.
(5) [Dihydrolipoyllysine-residue succinyltransferase] S-succinyldihydrolipoyllysine <=> Succinyl-CoA + Enzyme N6-(dihydrolipoyl)lysine. Succinyl-CoA + Enzyme N6-(dihydrolipoyl)lysine <=> CoA + [Dihydrolipoyllysine-residue succinyltransferase] S-succinyldihydrolipoyllysine (R02570, EC 2.3.1.61). Catalysed by 2-oxoglutarate dehydrogenase E2 component (dihydrolipoamide succinyltransferase): sucB (DP17_65).
(6) Enzyme N6-(dihydrolipoyl)lysine <=> Enzyme N6-(lipoyl)lysine. Enzyme N6-(dihydrolipoyl)lysine + NAD+ <=> Enzyme N6-(lipoyl)lysine + NADH + H+ (R07618, EC 1.8.1.4). Catalysed by dihydrolipoyl dehydrogenase: lpdA (DP17_1217), lpdA (DP17_158), lpdA (DP17_2127).
Alternative to steps 4-5: 2-Oxoglutarate <=> Succinyl-CoA. 2 Reduced ferredoxin + Succinyl-CoA + CO2 + 2 H+ <=> 2 Oxidized ferredoxin + 2-Oxoglutarate + CoA (R01197, EC 1.2.7.11, 1.2.7.3). Catalysed by 2-oxoglutarate/2-oxoacid ferredoxin oxidoreductase subunit alpha: DP17_2295; 2-oxoglutarate/2-oxoacid ferredoxin oxidoreductase subunit beta: DP17_2296.
(7) Succinyl-CoA <=> Succinate. ATP + Succinate + CoA <=> ADP + Orthophosphate + Succinyl-CoA (R00405, EC 6.2.1.5). Catalysed by succinyl-CoA synthetase alpha subunit: sucD (DP17_2254); succinyl-CoA synthetase beta subunit: sucC (DP17_2253).
(8) Succinate <=> Fumarate. Quinone + Succinate <=> Hydroquinone + Fumarate (R02164, EC 1.3.5.1). Catalysed by succinate dehydrogenase flavoprotein subunit: sdhA (DP17_2173); succinate dehydrogenase iron-sulfur subunit: DP17_2174; succinate dehydrogenase cytochrome b subunit: sdhC (DP17_2172).
(9) Fumarate <=> (S)-Malate. (S)-Malate <=> Fumarate + H2O (R01082, EC 4.2.1.2). Catalysed by fumarate hydratase, class II: fumC (DP17_448).
(10) (S)-Malate => Oxaloacetate. (S)-Malate + NAD+ <=> Oxaloacetate + NADH + H+ (R00342, EC 1.1.1.37). Catalysed by malate dehydrogenase: mdh (DP17_1762). Alternatively: (S)-Malate + Quinone <=> Oxaloacetate + Hydroquinone (R00361, EC 1.1.5.4). Catalysed by malate dehydrogenase (quinone): mqo (DP17_1095), mqo (DP17_1205), mqo (DP17_1300), mqo (DP17_891).

Pyruvate oxidation, pyruvate => acetyl-CoA (module M00307, complete in this genome):
(1) Pyruvate + Thiamin diphosphate => 2-(alpha-Hydroxyethyl)thiamine diphosphate. Pyruvate + Thiamin diphosphate <=> 2-(alpha-Hydroxyethyl)thiamine diphosphate + CO2 (R00014, EC 1.2.4.1). Catalysed by pyruvate dehydrogenase E1 component subunit alpha: pdhA (DP17_2124); pyruvate dehydrogenase E1 component subunit beta: pdhB (DP17_2125).
(2) 2-(alpha-Hydroxyethyl)thiamine diphosphate + Enzyme N6-(lipoyl)lysine <=> [Dihydrolipoyllysine-residue acetyltransferase] S-acetyldihydrolipoyllysine + Thiamin diphosphate (R03270, EC 1.2.4.1). Catalysed by pyruvate dehydrogenase E1 component subunit alpha: pdhA; pyruvate dehydrogenase E1 component subunit beta: pdhB.
(3) [Dihydrolipoyllysine-residue acetyltransferase] S-acetyldihydrolipoyllysine <=> Acetyl-CoA + Enzyme N6-(dihydrolipoyl)lysine. Acetyl-CoA + Enzyme N6-(dihydrolipoyl)lysine <=> CoA + [Dihydrolipoyllysine-residue acetyltransferase] S-acetyldihydrolipoyllysine (R02569, EC 2.3.1.12). Catalysed by pyruvate dehydrogenase E2 component (dihydrolipoyllysine-residue acetyltransferase): DP17_1214, pdhC (DP17_2126).
Alternative to steps 1-3: Pyruvate => Acetyl-CoA. Pyruvate + CoA + NAD+ <=> Acetyl-CoA + CO2 + NADH + H+ (R00209, EC 1.2.1.104). Catalysed by pyruvate dehydrogenase E1 component subunit alpha: pdhA; pyruvate dehydrogenase E1 component subunit beta: pdhB; dihydrolipoyl dehydrogenase: lpdA; pyruvate dehydrogenase E2 component (dihydrolipoyllysine-residue acetyltransferase): DP17_1214, pdhC. Alternatively: 2 Reduced ferredoxin + Acetyl-CoA + CO2 + 2 H+ <=> 2 Oxidized ferredoxin + Pyruvate + CoA (R01196, EC 1.2.7.11). Catalysed by 2-oxoglutarate/2-oxoacid ferredoxin oxidoreductase subunit alpha: DP17_2295; 2-oxoglutarate/2-oxoacid ferredoxin oxidoreductase subunit beta: DP17_2296.
(4) Enzyme N6-(dihydrolipoyl)lysine <=> Enzyme N6-(lipoyl)lysine. Reaction R07618 (lpdA), as in step 6 of module M00009.

Further reactions:
Oxaloacetate => Phosphoenolpyruvate. ATP + Oxaloacetate <=> ADP + Phosphoenolpyruvate + CO2 (R00341, EC 4.1.1.49). Catalysed by phosphoenolpyruvate carboxykinase (ATP): pckA (DP17_410).
Pyruvate => Oxaloacetate. ATP + Pyruvate + HCO3- <=> ADP + Orthophosphate + Oxaloacetate (R00344, EC 6.4.1.1). Catalysed by pyruvate carboxylase: pyc (DP17_2147).

Modules complete in this genome:
Citrate cycle, first carbon oxidation, oxaloacetate => 2-oxoglutarate (M00010)
Citrate cycle, second carbon oxidation, 2-oxoglutarate => oxaloacetate (M00011)
Gluconeogenesis, oxaloacetate => fructose-6P (M00003)
Citrate cycle (TCA cycle, Krebs cycle) (M00009)
Pyruvate oxidation, pyruvate => acetyl-CoA (M00307)
